One subsystem of BiGGr 562_46746, a genome-scale metabolic model of Escherichia coli (genome 562.46746): 68 reactions and 68 genes.
The model file names no subsystems; reactions are grouped by the subsystem or pathway that their identifiers have in BiGG, VMH, KEGG or MetaCyc, so a group may be only a fragment of its pathway.

1. sulfate transport via ABC system (periplasm), EC 3.6.3.25
   ATP(4-) [cytosol] + H2O [cytosol] + sulfate [periplasm] -> ADP(3-) [cytosol] + hydron [cytosol] + phosphate [cytosol] + sulfate [cytosol]
   Genes: (OJKICBGK_01411 and OJKICBGK_01410 and OJKICBGK_01412 and OJKICBGK_01409) or (OJKICBGK_03891 and OJKICBGK_03890 and OJKICBGK_03892) or (OJKICBGK_01412 and OJKICBGK_01411 and OJKICBGK_01410 and OJKICBGK_05173)

2. nitrite transport in via proton symport, reversible (periplasm)
   hydron [periplasm] + nitrite [periplasm] <-> hydron [cytosol] + nitrite [cytosol]
   Genes: OJKICBGK_02991 or OJKICBGK_00465

3. chloride transport out via proton antiport (2:1) (periplasm)
   2 chloride [periplasm] + hydron [cytosol] -> 2 chloride [cytosol] + hydron [periplasm]
   Genes: OJKICBGK_04535

4. potassium transport in via proton symport (periplasm)
   hydron [periplasm] + potassium(1+) [periplasm] -> hydron [cytosol] + potassium(1+) [cytosol]
   Genes: (OJKICBGK_05248 and OJKICBGK_02852 and OJKICBGK_00530) or OJKICBGK_02967 or OJKICBGK_05349

5. selenate glutathione reductase
   4 glutathionate(1-) + 2 hydron + selenite(2-) -> selenodiglutathione(2-) + glutathione disulfide(2-) + 3 H2O  (cytosol)

6. selenate glutathione reductase II
   selenodiglutathione(2-) + hydron + NADPH(4-) -> glutathioselenol(1-) + glutathionate(1-) + NADP(3-)  (cytosol)

7. selenate glutathione reductase III
   glutathioselenol(1-) + NADPH(4-) -> glutathionate(1-) + NADP(3-) + selanide  (cytosol)

8. arsenate reductase, EC 1.20.4.1
   arsenate(3-) + 2 glutathionate(1-) -> arsenite(3-) + glutathione disulfide(2-) + H2O  (cytosol)
   Genes: OJKICBGK_01346

9. magnesium (Mg+2) transport in/out via proton antiport (periplasm)
   2 hydron [cytosol] + magnesium(2+) [periplasm] <-> 2 hydron [periplasm] + magnesium(2+) [cytosol]

10. aerobactin secretion (to periplasm)
   aerobactinate(3-) [cytosol] + hydron [periplasm] -> aerobactinate(3-) [periplasm] + hydron [cytosol]

11. enterochelin transport (secretion periplasm)
   enterobactin [periplasm] + hydron [periplasm] -> enterobactin [extracellular space] + hydron [cytosol]
   Genes: OJKICBGK_00774

12. ferroxidase, EC 1.16.3.1
   4 iron(2+) + 4 hydron + dioxygen -> 4 iron(3+) + 2 H2O  (periplasm)
   Genes: OJKICBGK_04567 or OJKICBGK_00496

13. iron (III) transport via ABC system (periplasm to cytoplasm), EC 3.6.3.30
   ATP(4-) [cytosol] + iron(3+) [periplasm] + H2O [cytosol] -> ADP(3-) [cytosol] + iron(3+) [cytosol] + hydron [cytosol] + phosphate [cytosol]

14. cadmium (Cd+2) transport out via proton antiport (periplasm)
   cadmium(2+) [cytosol] + hydron [periplasm] -> cadmium(2+) [periplasm] + hydron [cytosol]
   Genes: OJKICBGK_05175 or OJKICBGK_03903

15. cadmium (+2) transport in via permease (no H+)
   cadmium(2+) [periplasm] -> cadmium(2+) [cytosol]
   Genes: OJKICBGK_00770

16. Cadmium (Cd+2) ABC transporter (periplasm), EC 3.6.3.3, 3.6.3.46
   ATP(4-) [cytosol] + cadmium(2+) [cytosol] + H2O [cytosol] -> ADP(3-) [cytosol] + cadmium(2+) [periplasm] + hydron [cytosol] + phosphate [cytosol]
   Genes: OJKICBGK_00365

17. iron (II) transport in via proton symport (periplasm)
   iron(2+) [periplasm] + hydron [periplasm] -> iron(2+) [cytosol] + hydron [cytosol]
   Genes: OJKICBGK_01441

18. iron (Fe+2) transport out via proton antiport (periplasm)
   iron(2+) [cytosol] + hydron [periplasm] -> iron(2+) [periplasm] + hydron [cytosol]
   Genes: OJKICBGK_05175

19. iron (II) transport via ABC system (periplasm)
   ATP(4-) [cytosol] + iron(2+) [periplasm] + H2O [cytosol] -> ADP(3-) [cytosol] + iron(2+) [cytosol] + hydron [cytosol] + phosphate [cytosol]
   Genes: OJKICBGK_00431

20. iron (+2) transport in via permease (no H+)
   iron(2+) [periplasm] -> iron(2+) [cytosol]
   Genes: OJKICBGK_00770

21. sodium proton antiporter (H:NA is 1.5) (periplasm)
   3 hydron [periplasm] + 2 sodium(1+) [cytosol] -> 3 hydron [cytosol] + 2 sodium(1+) [periplasm]
   Genes: OJKICBGK_03038

22. calcium / sodium antiporter (1:1)
   calcium(2+) [cytosol] + sodium(1+) [periplasm] <-> calcium(2+) [periplasm] + sodium(1+) [cytosol]
   Genes: OJKICBGK_00617

23. sodium proton antiporter (H:NA is 2) (periplasm)
   2 hydron [periplasm] + sodium(1+) [cytosol] -> 2 hydron [cytosol] + sodium(1+) [periplasm]
   Genes: OJKICBGK_04673

24. sodium transport out via proton antiport (cytoplasm to periplasm)
   hydron [periplasm] + sodium(1+) [cytosol] -> hydron [cytosol] + sodium(1+) [periplasm]
   Genes: OJKICBGK_03763 or OJKICBGK_02999

25. zinc (Zn+2) transport out via proton antiport (periplasm)
   hydron [periplasm] + zinc(2+) [cytosol] -> hydron [cytosol] + zinc(2+) [periplasm]
   Genes: OJKICBGK_05175 or OJKICBGK_03903

26. zinc (Zn+2) transport via ABC system (periplasm), EC 3.6.3.5
   ATP(4-) [cytosol] + H2O [cytosol] + zinc(2+) [periplasm] -> ADP(3-) [cytosol] + hydron [cytosol] + phosphate [cytosol] + zinc(2+) [cytosol]
   Genes: OJKICBGK_02138 and OJKICBGK_02139 and OJKICBGK_02140

27. Zinc (Zn+2) ABC transporter, efflux (periplasm), EC 3.6.3.5
   ATP(4-) [cytosol] + H2O [cytosol] + zinc(2+) [cytosol] -> ADP(3-) [cytosol] + hydron [cytosol] + phosphate [cytosol] + zinc(2+) [periplasm]
   Genes: OJKICBGK_00365

28. zinc transport in via permease (no H+)
   zinc(2+) [periplasm] -> zinc(2+) [cytosol]
   Genes: OJKICBGK_00770

29. potassium transport out via proton antiport (periplasm)
   hydron [periplasm] + potassium(1+) [cytosol] -> hydron [cytosol] + potassium(1+) [periplasm]
   Genes: OJKICBGK_00482 or OJKICBGK_04641 or OJKICBGK_02999 or OJKICBGK_03763

30. Potassium ABC transporter (periplasm), EC 3.6.3.10, 3.6.3.12
   ATP(4-) [cytosol] + H2O [cytosol] + potassium(1+) [periplasm] -> ADP(3-) [cytosol] + hydron [cytosol] + potassium(1+) [cytosol] + phosphate [cytosol]
   Genes: OJKICBGK_03963 and OJKICBGK_03964 and OJKICBGK_03965

31. mercury (Hg+2) transport out via proton antiport (periplasm)
   hydron [periplasm] + mercury(2+) [cytosol] -> hydron [cytosol] + mercury(2+) [periplasm]
   Genes: OJKICBGK_05175

32. sulfate transport in via proton symport (periplasm to cytoplasm)
   hydron [periplasm] + sulfate [periplasm] -> hydron [cytosol] + sulfate [cytosol]
   Genes: OJKICBGK_01420

33. Cuprous Oxidase (Cu+1), EC 1.16.3
   4 copper(1+) + 4 hydron + dioxygen -> 4 copper(2+) + 2 H2O  (periplasm)
   Genes: OJKICBGK_04567

34. copper transport in via permease (no H+)
   copper(2+) [periplasm] -> copper(2+) [cytosol]
   Genes: OJKICBGK_00770

35. Copper (Cu+2) ABC transporter (periplasm), EC 3.6.3, 3.6.3.4
   ATP(4-) [cytosol] + copper(2+) [cytosol] + H2O [cytosol] -> ADP(3-) [cytosol] + copper(2+) [periplasm] + hydron [cytosol] + phosphate [cytosol]
   Genes: OJKICBGK_00365

36. cobalt (Co+2) transport out via proton antiport (periplasm)
   cobalt(2+) [cytosol] + hydron [periplasm] -> cobalt(2+) [periplasm] + hydron [cytosol]
   Genes: OJKICBGK_03903 or OJKICBGK_05175

37. cobalt transport in via permease (no H+)
   cobalt(2+) [periplasm] -> cobalt(2+) [cytosol]
   Genes: OJKICBGK_00770 or OJKICBGK_05280

38. Cobalt (Co+2) ABC transporter (periplasm)
   ATP(4-) [cytosol] + cobalt(2+) [cytosol] + H2O [cytosol] -> ADP(3-) [cytosol] + cobalt(2+) [periplasm] + hydron [cytosol] + phosphate [cytosol]
   Genes: OJKICBGK_00365

39. calcium (Ca+2) transport out via proton antiport (periplasm)
   calcium(2+) [cytosol] + hydron [periplasm] -> calcium(2+) [periplasm] + hydron [cytosol]
   Genes: OJKICBGK_02999

40. nickle (Ni+2) transport out via proton antiport (periplasm)
   hydron [periplasm] + nickel(2+) [cytosol] -> hydron [cytosol] + nickel(2+) [periplasm]
   Genes: OJKICBGK_05175 or OJKICBGK_03903

41. nickel transport via ABC system (uptake, periplasm), EC 3.6.3.24
   ATP(4-) [cytosol] + H2O [cytosol] + nickel(2+) [periplasm] -> ADP(3-) [cytosol] + hydron [cytosol] + nickel(2+) [cytosol] + phosphate [cytosol]
   Genes: (OJKICBGK_00336 and OJKICBGK_00340 and OJKICBGK_00337 and OJKICBGK_00339 and OJKICBGK_00338) or OJKICBGK_04830

42. Nickle (Ni+2) ABC transporter (periplasm), EC 3.6.3.24
   ATP(4-) [cytosol] + H2O [cytosol] + nickel(2+) [cytosol] -> ADP(3-) [cytosol] + hydron [cytosol] + nickel(2+) [periplasm] + phosphate [cytosol]
   Genes: OJKICBGK_00365

43. nickel (+2) transport in via permease (no H+)
   nickel(2+) [periplasm] -> nickel(2+) [cytosol]
   Genes: OJKICBGK_05280

44. manganese (Mn+2) transport out via proton antiport (periplasm)
   hydron [periplasm] + manganese(2+) [cytosol] -> hydron [cytosol] + manganese(2+) [periplasm]
   Genes: OJKICBGK_05175 or OJKICBGK_03903

45. manganese transport in via permease (no H+)
   manganese(2+) [periplasm] -> manganese(2+) [cytosol]
   Genes: OJKICBGK_00770

46. phosphate reversible transport via symport (periplasm)
   hydron [periplasm] + phosphate [periplasm] -> hydron [cytosol] + phosphate [cytosol]
   Genes: OJKICBGK_00317 or OJKICBGK_00822

47. nitrate transport in via nitrite antiport (periplasm)
   nitrite [cytosol] + nitrate [periplasm] -> nitrite [periplasm] + nitrate [cytosol]
   Genes: OJKICBGK_02991 or OJKICBGK_02644

48. Enterochelin Esterase, EC 3.1.1
   enterobactin + 3 H2O -> 3 N-(2,3-dihydroxybenzoyl)-L-serinate + 3 hydron  (cytosol)
   Genes: OJKICBGK_04073

49. Copper (Cu +1) ABC transporter (periplasm), EC 3.6.3.54
   ATP(4-) [cytosol] + copper(1+) [cytosol] + H2O [cytosol] -> ADP(3-) [cytosol] + copper(1+) [periplasm] + hydron [cytosol] + phosphate [cytosol]
   Genes: OJKICBGK_04159

50. Mercury (Hg+2) ABC transporter (periplasm)
   ATP(4-) [cytosol] + H2O [cytosol] + mercury(2+) [cytosol] -> ADP(3-) [cytosol] + hydron [cytosol] + mercury(2+) [periplasm] + phosphate [cytosol]
   Genes: OJKICBGK_00365

51. silver transport out via proton antiport
   silver(1+) [cytosol] + hydron [extracellular space] -> silver(1+) [extracellular space] + hydron [cytosol]
   Genes: OJKICBGK_04087 and OJKICBGK_04085 and OJKICBGK_04086 and OJKICBGK_04084

52. ammonia reversible transport (periplasm)
   ammonium [periplasm] <-> ammonium [cytosol]
   Genes: OJKICBGK_04191

53. phosphate transport via ABC system (uptake, periplasm), EC 3.6.3.27
   ATP(4-) [cytosol] + H2O [cytosol] + phosphate [periplasm] -> ADP(3-) [cytosol] + hydron [cytosol] + 2 phosphate [cytosol]
   Genes: OJKICBGK_00022 and OJKICBGK_00020 and OJKICBGK_00019 and OJKICBGK_00021

54. tungstate transport via ABC system (periplasm), EC 3.6.3.55
   ATP(4-) [cytosol] + H2O [cytosol] + tungstate [periplasm] -> ADP(3-) [cytosol] + hydron [cytosol] + phosphate [cytosol] + tungstate [cytosol]
   Genes: OJKICBGK_03891 and OJKICBGK_03890 and OJKICBGK_03892

55. molybdate transport via ABC system (periplasm), EC 3.6.3.29
   ATP(4-) [cytosol] + H2O [cytosol] + molybdate [periplasm] -> ADP(3-) [cytosol] + hydron [cytosol] + molybdate [cytosol] + phosphate [cytosol]
   Genes: (OJKICBGK_03891 and OJKICBGK_03890 and OJKICBGK_03892) or (OJKICBGK_01412 and OJKICBGK_01411 and OJKICBGK_01410 and OJKICBGK_05173) or (OJKICBGK_01409 and OJKICBGK_01412 and OJKICBGK_01411 and OJKICBGK_01410)

56. Magnesium (Mg+2) ABC transporter (ubtake, periplasm), EC 3.6.3.2
   ATP(4-) [cytosol] + H2O [cytosol] + magnesium(2+) [periplasm] -> ADP(3-) [cytosol] + hydron [cytosol] + magnesium(2+) [cytosol] + phosphate [cytosol]
   Genes: OJKICBGK_04830

57. magnesium (+2) transport in via diffusion
   magnesium(2+) [periplasm] -> magnesium(2+) [cytosol]
   Genes: OJKICBGK_05280

58. selenatenate transport via ABC system (periplasm)
   ATP(4-) [cytosol] + H2O [cytosol] + selenate [periplasm] -> ADP(3-) [cytosol] + hydron [cytosol] + phosphate [cytosol] + selenate [cytosol]
   Genes: (OJKICBGK_01411 and OJKICBGK_01412 and OJKICBGK_01409 and OJKICBGK_01410) or (OJKICBGK_01411 and OJKICBGK_01412 and OJKICBGK_05173 and OJKICBGK_01410)

59. selenate reductase
   menaquinol-8 + selenate -> H2O + menaquinone-8 + selenite(2-)  (cytosol)
   Genes: OJKICBGK_02420 and OJKICBGK_02419 and OJKICBGK_02421 and OJKICBGK_02422

60. chloride ion transport in via diffusion (periplasm)
   chloride [periplasm] -> chloride [cytosol]
   Genes: OJKICBGK_02417

61. phosphate export via facillated diffusion (periplasm)
   phosphate [cytosol] -> phosphate [periplasm]
   Genes: OJKICBGK_05062

62. aminoalkylphosphonate N-acetyltransferase
   acetyl-CoA(4-) + (aminomethyl)phosphonate(1-) -> (acetamidomethyl)phosphonate(1-) + coenzyme A(4-)  (cytosol)
   Genes: OJKICBGK_04979

63. selenite ABC transporter (periplasm)
   ATP(4-) [cytosol] + H2O [cytosol] + selenite(2-) [periplasm] -> ADP(3-) [cytosol] + hydron [cytosol] + phosphate [cytosol] + selenite(2-) [cytosol]
   Genes: (OJKICBGK_01411 and OJKICBGK_01412 and OJKICBGK_01409 and OJKICBGK_01410) or (OJKICBGK_01411 and OJKICBGK_01412 and OJKICBGK_05173 and OJKICBGK_01410)

64. o2 transport via diffusion (periplasm)
   dioxygen [periplasm] <-> dioxygen [cytosol]
   Genes: none (spontaneous)

65. Hydrogen sulfide oxidation
   hydrogen sulfide + 2 dioxygen -> 2 hydron + sulfate  (cytosol)

66. NO transport (diffusion)
   nitric oxide [periplasm] <-> nitric oxide [cytosol]
   Genes: none (spontaneous)

67. nitrious oxide transport (diffusion)
   dinitrogen oxide [periplasm] <-> dinitrogen oxide [cytosol]
   Genes: none (spontaneous)

68. SO2 transport via diffusion (periplasm)
   sulfur dioxide [periplasm] <-> sulfur dioxide [cytosol]
   Genes: none (spontaneous)

Subsystem: Inorganic Ion Transport and Metabolism